# Phosphatidylethanolamine Biosynthesis PE(18:0/16:1(9Z)) (SMP0015204, PW016076)

Organism: Homo sapiens
Category: Metabolite Pathway / Metabolic

## Description
Phosphatidylethanolamines (PE) are a class of phospholipids that incorporate a phosphoric acid headgroup into a diacylglycerol backbone. They are the second most abundant phospholipid in eukaryotic cell membranes, and contrary to phosphatidylcholine, it is concentrated with phosphatidylserine in the cell membrane's inner leaflet. In Homo sapiens, there exist two phosphatidylethanolamine biosynthesis pathways. In the visualization, all enzymes that are dark green in colour are membrane-localized. The first pathway synthesizes phosphatidylethanolamine from ethanolamine via the Kennedy pathway. First, the cytosol-localized enzyme choline/ethanolamine kinase catalyzes the conversion of choline into phosphocholine. Second, choline-phosphate cytidylyltransferase, localized to the endoplasmic reticulum membrane, catalyzes the conversion of phosphocholine to CDP-choline. Last, choline/ethanolaminephosphotransferase catalyzes phosphatidylcholine biosynthesis from CDP-choline. It requires either magnesium or manganese ions as cofactors. Phosphatidylethanolamine is also synthesized from phosphatidylserine at the mitochondrial inner membrane by phosphatidylserine decarboxylase. Phosphatidylserine, itself, is synthesized using a base-exchange reaction with phosphatidylcholine. This reaction is catalyzed by phosphatidylserine synthase which is located in the endoplasmic reticulum membrane.

## Reactions and transport
1. L-Serine + PC(18:0/16:1(9Z)) => Choline + PS(18:0/16:1(9Z)); enzyme: Phosphatidylserine synthase 1 (PTDSS1); EC 2.7.8.-
2. PS(18:0/16:1(9Z)) => PE(18:0/16:1(9Z)) + Carbon dioxide; enzyme: Phosphatidylserine decarboxylase proenzyme (PISD)
3. Ethanolamine + Adenosine triphosphate => Adenosine diphosphate + Hydrogen Ion + O-Phosphoethanolamine; enzyme: Choline kinase alpha (CHKA); EC 2.7.1.82
4. Cytidine triphosphate + O-Phosphoethanolamine => CDP-Ethanolamine + Pyrophosphate; enzyme: Ethanolamine-phosphate cytidylyltransferase (PCYT2); EC 2.7.7.14
5. CDP-Ethanolamine + DG(18:0/16:1(9Z)/0:0) => Cytidine monophosphate + PE(18:0/16:1(9Z)); enzyme: Choline/ethanolaminephosphotransferase 1 (CEPT1)

## Linked pathways
Phosphatidylcholine Biosynthesis via PC(18:0/16:1(9Z))

## Proteins
Phosphatidylserine synthase 1 (PTDSS1, P48651); Phosphatidylserine decarboxylase proenzyme (PISD, Q9UG56); Ethanolamine-phosphate cytidylyltransferase (PCYT2, Q99447); Choline/ethanolaminephosphotransferase 1 (CEPT1, Q9Y6K0); Choline kinase alpha (CHKA, P35790)

## Metabolites
Adenosine diphosphate; Adenosine triphosphate; CDP-Ethanolamine; Carbon dioxide; Choline; Cytidine monophosphate; Cytidine triphosphate; DG(18:0/16:1(9Z)/0:0); Ethanolamine; Hydrogen Ion; L-Serine; O-Phosphoethanolamine; PC(18:0/16:1(9Z)); PE(18:0/16:1(9Z)); PS(18:0/16:1(9Z)); Pyrophosphate

## References
PMID 22791820, PMID 10893425, PMID 19915674, PMID 1618328, PMID 16554811, PMID 15489334, PMID 9083101, PMID 14702039